One subsystem of AGORA2 Streptococcus mutans B, a genome-scale metabolic model of Streptococcus mutans B, version 2.01: 8 reactions and 7 genes.

1. N-acetylglutamate synthase, EC 2.3.1.1
   Acetyl-CoA + L-glutamate → N-acetyl-L-glutamate(2-) + Coenzyme A + proton  (cytosol)
   Genes: 857110.3.1696_19_1.peg or 857110.3.1696_19_1.peg
   MetaNetX MNXR30582

2. Acetylornithine deacetylase, reversible, EC 3.5.1.14, 3.5.1.16
   N(2)-acetyl-L-ornithine + Water ⇌ Acetate + Ornithine  (cytosol)
   Genes: 857110.3.1698_8.peg
   MetaNetX MNXR30607

3. Glycine Amidinotransferase, Cytosolic, EC 2.1.4.1
   L-arginine + Glycine ⇌ guanidinoacetic acid + Ornithine  (cytosol)
   Genes: SMU95_RS03375
   MetaNetX MNXR100312

4. ornithine carbamoyltransferase, EC 2.1.3.3
   Carbamoyl phosphate + Ornithine ⇌ L-citrulline + proton + hydrogenphosphate  (cytosol)
   Genes: 857110.3.1599_21.peg
   MetaNetX MNXR51003

5. Ornithine Decarboxylase, EC 4.1.1.17
   proton + Ornithine → Carbon dioxide + Putrescine  (cytosol)
   Genes: WP_002305336.1 or SMU95_RS04610
   Rhea 22967; KEGG R00670; MetaNetX MNXR102209

6. Spermidine Synthase, EC 2.5.1.16
   S-Adenosylmethioninamine + Putrescine → 5-Methylthioadenosine + proton + Spermidine  (cytosol)
   KEGG R01920; MetaNetX MNXR95860

7. N-acetyl-g-glutamyl-phosphate reductase, EC 1.2.1.38
   2-acetamido-5-oxopentanoate + Nicotinamide adenine dinucleotide phosphate + hydrogenphosphate ⇌ N-acetyl-L-gamma-glutamyl phosphate(3-) + proton + Nicotinamide adenine dinucleotide phosphate - reduced  (cytosol)
   Genes: 857110.3.1697_5.peg
   MetaNetX MNXR571

8. L-Glutamate 5-Semialdehyde Dehydratase (Spontaneous)
   L-Glutamate 5-semialdehyde → 1-Pyrroline-5-carboxylate + Water + proton  (cytosol)
   Rhea 28237; KEGG R03314; MetaNetX MNXR99897

Subsystem: Urea cycle